UDP-N-acetyl-D-glucosamine biosynthesis I in Oribacterium sinus F0268
Subsystem of Generated by homology with MetaCyc database (JunGeng/Microbiota-D3), a genome-scale metabolic model of Oribacterium sinus F0268. It holds 3 reactions and 3 genes.

1. phosphohexose isomerase;phosphoglucose isomerase;glucose-6-phosphate isomerase;Glucose-6-phosphate isomerase;glucose 6-phosphate isomerase (PGLUCISOM-RXN), EC 5.3.1.9
   D-glucose-6-phosphate ⇌ beta-D-fructofuranose 6-phosphate  (system)
   Genes: WP_007156451.1

2. glutamine:fructose-6-phosphate amidotransferase;D-glucosamine-6-phosphate synthase;glutaminemdashfructose-6-phosphate transaminase;glucosamine:fructose-6-phosphate aminotransferase;L-glutaminemdashD-fructose-6-phosphate aminotransferase;glucosamine-fructose-6-phosphate aminotransferase (L-GLN-FRUCT-6-P-AMINOTRANS-RXN), EC 2.6.1.16
   beta-D-fructofuranose 6-phosphate + L-glutamine ⇌ D-Glucosamine phosphate + L-glutamate  (system)
   Genes: WP_007156837.1

3. phosphoglucosamine mutase (5.4.2.10-RXN), EC 5.4.2.10
   D-Glucosamine phosphate ⇌ alpha-D-glucosamine 1-phosphate  (system)
   Genes: WP_007155817.1

Genes: WP_007156837.1, WP_007155817.1, WP_007156451.1